One subsystem of AGORA2 Coprococcus eutactus ATCC 27759, a genome-scale metabolic model of Coprococcus eutactus ATCC 27759, version 2.01: 12 reactions and 12 genes.

1. 3-deoxy-D-arabino-heptulosonate 7-phosphate synthetase, EC 4.1.2.15
   D-Erythrose 4-phosphate + H2O + Phosphoenolpyruvate => 2-Dehydro-3-deoxy-D-arabino-heptonate 7-phosphate + phosphate  (cytosol)
   Genes: 411474.6.peg.1078

2. 3-dehydroquinate synthase, EC 4.2.3.4
   2-Dehydro-3-deoxy-D-arabino-heptonate 7-phosphate => 3-Dehydroquinate + phosphate  (cytosol)
   Genes: 411474.6.peg.1124

3. 3-dehydroquinate dehydratase, irreversible, EC 4.2.1.10
   3-Dehydroquinate => 3-Dehydroshikimate + H2O  (cytosol)
   Genes: 411474.6.peg.1892

4. shikimate dehydrogenase, EC 1.1.1.25
   3-Dehydroshikimate + H+ + NADPH <=> NADP+ + Shikimate  (cytosol)
   Genes: 411474.6.peg.154

5. shikimate kinase, EC 2.7.1.71
   ATP + Shikimate => ADP + H+ + Shikimate 5-phosphate  (cytosol)
   Genes: 411474.6.368_1.peg

6. 3-phosphoshikimate 1-carboxyvinyltransferase, EC 2.5.1.19
   Phosphoenolpyruvate + Shikimate 5-phosphate <=> 5-O-(1-Carboxyvinyl)-3-phosphoshikimate + phosphate  (cytosol)
   Genes: 411474.6.16.peg

7. chorismate synthase, EC 4.2.3.5
   5-O-(1-Carboxyvinyl)-3-phosphoshikimate => chorismate + phosphate  (cytosol)
   Genes: 411474.6.1212_9.peg

8. chorismate mutase, EC 5.4.99.5
   chorismate => Prephenate  (cytosol)
   Genes: 411474.6.282_10_13.peg

9. L-arogenate:2-oxoglutarate aminotransferase, EC 2.6.1.57
   L-Arogenate + Oxaloacetate <=> L-aspartate + Prephenate  (cytosol)
   Genes: 411474.6.1767_16_21.peg or 411474.6.1767_16_21.peg or 411474.6.2016_21.peg or 411474.6.2150_20.peg

10. prephenate dehydratase, EC 4.2.1.51
   H+ + Prephenate => CO2 + H2O + keto-phenylpyruvate  (cytosol)
   Genes: 411474.6.282_10_13.peg

11. Phenylalanine Transaminase, EC 2.6.1.1, 2.6.1.42, 2.6.1.5, 2.6.1.57, 2.6.1.58, 2.6.1.9
   2-Oxoglutarate + L-phenylalanine <=> L-glutamate + keto-phenylpyruvate  (cytosol)
   Genes: 411474.6.1767_16_21.peg or 411474.6.1767_16_21.peg or 411474.6.2016_21.peg or 411474.6.2150_20.peg

12. 4-hydroxy-2-oxopentanoate aldolase, EC 4.1.3.39
   4-Hydroxy-2-oxopentanoate => Acetaldehyde + Pyruvate  (cytosol)
   Genes: 411474.6.peg.1308

Subsystem: Phenylalanine metabolism